One subsystem of 2014_09_19_dead (marichards/methanococcus), a genome-scale metabolic model of an organism or community that the file does not name: 16 reactions and 16 genes.
The model file names no subsystems; reactions are grouped by the subsystem or pathway that their identifiers have in BiGG, VMH, KEGG or MetaCyc, so a group may be only a fragment of its pathway.

1. 2-Phospho-D-glycerate hydro-lyase, EC 4.2.1.11
   2-Phospho-D-glycerate ⇌ H2O + Phosphoenolpyruvate  (cytosol)
   Genes: mmp0396
   KEGG R00658

2. ATP:pyruvate O2-phosphotransferase, EC 2.7.1.40
   ATP + Pyruvate ⇌ ADP + Phosphoenolpyruvate  (cytosol)
   Genes: mmp1605
   KEGG R00200

3. D-Glucose-6-phosphate ketol-isomerase, EC 5.3.1.9
   D-glucose-6-phosphate ⇌ D-fructose-6-phosphate  (cytosol)
   Genes: mmp1295
   KEGG R02740

4. beta-D-Glucose 6-phosphate ketol-isomerase, EC 5.3.1.9
   beta-D-Glucose_6-phosphate ⇌ D-fructose-6-phosphate  (cytosol)
   Genes: mmp1295
   KEGG R03321

5. Dihydrolipoamide:NAD+ oxidoreductase, EC 1.8.1.4
   NAD + Dihydrolipoamide ⇌ H + NADH + Lipoamide  (cytosol)
   Genes: mmp1332
   KEGG R07618

6. pyruvate:thiamin diphosphate acetaldehydetransferase, EC 1.2.4.1, 2.2.1.6, 4.1.1.1
   H + Pyruvate + TPP → CO2 + 2-Hydroxyethyl-ThPP  (cytosol)
   Genes: mmp0651 and mmp0650
   KEGG R00014

7. Acetate:CoA ligase (AMP-forming), EC 6.2.1.1
   H + CoA + Acetate + ATP → Acetyl-CoA + PPi + AMP  (cytosol)
   Genes: mmp0148
   KEGG R00235

8. Ethanol:NAD+ oxidoreductase, EC 1.1.1.1, 1.1.1.71
   NAD + Ethanol ⇌ H + NADH + Acetaldehyde  (cytosol)
   Genes: mmp0802
   KEGG R00754

9. 2-Phospho-D-glycerate 2,3-phosphomutase, EC 5.4.2.1, 5.4.2.4
   2-Phospho-D-glycerate ⇌ 3-Phosphoglycerate  (cytosol)
   Genes: mmp0598 or mmp1439 or mmp0112
   KEGG R01518

10. D-glyceraldehyde-3-phosphate:ferredoxin oxidoreductase, EC 1.2.7.6
   H2O + Glyceraldehyde3-phosphate + Oxidizedferredoxin ⇌ 3 H + 3-Phosphoglycerate + Reducedferredoxin  (cytosol)
   Genes: mmp0945
   KEGG R07159

11. ATP:3-phospho-D-glycerate 1-phosphotransferase, EC 2.7.2.3
   H + ATP + 3-Phosphoglycerate ⇌ ADP + 1_3-Bisphospho-D-glycerate  (cytosol)
   Genes: mmp1532
   KEGG R01512

12. D-Glyceraldehyde-3-phosphate:NADP+ oxidoreductase(phosphorylating), EC 1.2.1.12, 1.2.1.13, 1.2.1.59
   NADPH + 1_3-Bisphospho-D-glycerate → NADP + Phosphate + Glyceraldehyde3-phosphate  (cytosol)
   Genes: mmp0325
   KEGG R01063

13. D-Glyceraldehyde-3-phosphate:NAD+ oxidoreductase(phosphorylating), EC 1.2.1.12, 1.2.1.13, 1.2.1.59
   NADP + Phosphate + Glyceraldehyde3-phosphate ⇌ NADPH + 1_3-Bisphospho-D-glycerate  (cytosol)
   Genes: mmp0325
   KEGG R01061

14. D-Glyceraldehyde-3-phosphate ketol-isomerase, EC 5.3.1.1
   Glyceraldehyde3-phosphate ⇌ Glycerone-phosphate  (cytosol)
   Genes: mmp0687
   KEGG R01015

15. alpha-D-Glucose 6-phosphate ketol-isomerase, EC 5.1.3.15, 5.3.1.9
   D-glucose-6-phosphate ⇌ beta-D-Glucose_6-phosphate  (cytosol)
   Genes: mmp1295
   KEGG R02739

16. Acetate:CoA ligase (ADP-forming), EC 6.2.1.13
   CoA + Acetate + ATP → Acetyl-CoA + Phosphate + ADP  (cytosol)
   Genes: mmp0253
   KEGG R00229

Genes: mmp0396, mmp1295, mmp0945, mmp0325, mmp1332, mmp0651, mmp0650, mmp0148, mmp0802, mmp0598, mmp1439, mmp0112, mmp1605, mmp1532, mmp0687, mmp0253

Subsystem: Glycolysis / Gluconeogenesis